Butanoate metabolism in Salmonella enterica subsp enterica serovar Agona str SL483
Subsystem of AGORA2 Salmonella enterica subsp enterica serovar Agona str SL483, a genome-scale metabolic model of Salmonella enterica subsp enterica serovar Agona str SL483, version 2.01. It holds 9 reactions and 10 genes.

1. (S)-3-Hydroxybutanoyl-coa[c] 3-epimerase (3HBCOAE), EC 5.1.2.3
   (S)-3-hydroxybutanoyl-CoA(4-) <-> (R)-3-hydroxybutanoyl-CoA(4-)  (cytosol)
   Genes: (SEAG_RS12205 or SEAG_RS20130) or (SEAG_RS20130 or SEAG_RS12205)

2. Acetyl-CoA:acetoacetyl-CoA transferase, reversible (ACACCTr), EC 2.8.3.8
   Acetoacetyl-CoA + Acetate <-> Acetoacetate + Acetyl-CoA  (cytosol)
   Genes: SEAG_RS08840 and SEAG_RS08840

3. (R)-3-Hydroxybutanoate:NAD+ oxidoreductase (BDH), EC 1.1.1.30
   (R)-3-hydroxybutyrate + NAD+ <-> Acetoacetate + H+ + NADH  (cytosol)
   Genes: SEAG_RS14650

4. Acetyl-CoA:butyrate-CoA transferase, reversible (BUTCTr), EC 2.8.3.8
   Acetate + Butanoyl-CoA <-> Acetyl-CoA + Butyrate  (cytosol)
   Genes: SEAG_RS08840 and SEAG_RS08840

5. Glutaconyl-1-CoA carboxy-lyase (GLUTACCOACL)
   Glutaconoyl-CoA <-> crotonoyl-CoA(4-) + CO2  (cytosol)
   Genes: WP_001180858.1

6. acyl-CoA dehydrogenase (butanoyl-CoA) (ACOAD1), EC 1.3.8.1
   crotonoyl-CoA(4-) + H+ + NADH <-> Butanoyl-CoA + NAD+  (cytosol)
   Genes: SEAG_RS01850

7. glutaryl-CoA dehydrogenase (GLUTCOADH2), EC 1.3.8.6
   FAD + glutaryl-CoA(5-) + H+ -> crotonoyl-CoA(4-) + CO2 + FADH2  (cytosol)

8. succinate-semialdehyde dehydrogenase (NAD), reversible (SSALxr), EC 1.2.1.16, 1.2.1.24
   H2O + NAD+ + Succinic semialdehyde <-> 2 H+ + NADH + Succinate  (cytosol)
   Genes: (SEAG_RS23105 or SEAG_RS08000) or WP_000450729.1

9. succinate-semialdehyde dehydrogenase (NADP), reversible (SSALyr), EC 1.2.1.16
   H2O + NADP+ + Succinic semialdehyde <-> 2 H+ + NADPH + Succinate  (cytosol)
   Genes: SEAG_RS13985